AGORA2 Staphylococcus aureus M0978: Methionine and cysteine metabolism
Organism: Staphylococcus aureus M0978
19 reactions and 20 genes.

reaction | equation | compartment | EC | gene rule | PMID
5MTHCYST: Methyltransferase | 5 Methyltetrahydropteroyltri L glutamate + S-Adenosyl-L-homocysteine + proton ⇌ S-Adenosyl-L-methionine + Tetrahydropteroyltri L glutamate | cytosol | 2.1.1.- | WUO_RS17125 | -
AHCYSNS_r: S-adenosylhomocysteine nucleosidase reversible | S-Adenosyl-L-homocysteine + Water ⇌ Adenine + S-Ribosyl-L-homocysteine | cytosol | 3.2.2.9 | WUO_RS10135 and WUO_RS10135 | -
RHCCE: S-ribosylhomocysteine cleavage enzyme | S-Ribosyl-L-homocysteine → 4,5-dihydroxy-2,3-pentanedione + L-homocysteine | cytosol | 4.4.1.21 | WUO_RS12830 | -
CYSTS: Cystathionine Beta-Synthase | L-homocysteine + L-serine → L-cystathionine + Water | cytosol | 4.2.1.22 | 1169257.3.2675_8.peg or 1169257.3.40_5.peg | -
CYSTGL: Cystathionine G-Lyase | L-cystathionine + Water → 2-Oxobutanoate + L-cysteine + Ammonium | cytosol | 4.4.1.1 | WUO_RS17500 | -
SHSL4r: O-succinylhomoserine lyase (elimination), reversible | Water + O-Succinyl-L-homoserine ⇌ 2-Oxobutanoate + proton + Ammonium + Succinate | cytosol | 4.2.99.9 | WUO_RS17140 | -
SHSL1r: O-succinylhomoserine lyase reversible | L-cysteine + O-Succinyl-L-homoserine ⇌ L-cystathionine + proton + Succinate | cytosol | 4.2.99.9 | WUO_RS17140 | -
CYSTL: cystathionine b-lyase | L-cystathionine + Water → L-homocysteine + Ammonium + Pyruvate | cytosol | 4.4.1.8 | WUO_RS17135 | -
METS: Methionine Synthase | 5-Methyltetrahydrofolate + L-homocysteine → proton + L-methionine + 5,6,7,8-Tetrahydrofolate | cytosol | 2.1.1.13 | - | -
METAT: Methionine Adenosyltransferase | ATP + Water + L-methionine → S-Adenosyl-L-methionine + hydrogenphosphate + Diphosphate | cytosol | 2.5.1.6 | WUO_RS11045 | -
METSOXR1r: L-methionine-S-oxide reductase, reversible | L-Methionine Sulfoxide + Reduced thioredoxin ⇌ Water + L-methionine + Oxidized thioredoxin | cytosol | 1.8.4.13, 1.8.4.14 | WUO_RS08970 or WUO_RS15410 | -
CYSS3r: cysteine synthase (Thiosulfate) | O-Acetyl-L-serine + Reduced thioredoxin + thiosulfate(2-) ⇌ Acetate + L-cysteine + proton + Sulfite + Oxidized thioredoxin | cytosol | 2.5.1.47 | WUO_RS04240 or WUO_RS15960 | -
CYSDS: Cysteine Desulfhydrase | L-cysteine + Water → Hydrogen sulfide + Ammonium + Pyruvate | cytosol | 4.4.1.1 | WUO_RS17500 or WUO_RS17135 | -
CYSS: cysteine synthase | O-Acetyl-L-serine + Hydrogen sulfide → Acetate + L-cysteine + proton | cytosol | 2.5.1.47 | 1169257.3.2675_8.peg or 1169257.3.40_5.peg | -
METB1: O-Acetyl-L-homoserine succinate-lyase (adding cysteine) | O-Acetyl-L-homoserine + L-cysteine → Acetate + L-cystathionine + proton | cytosol | 2.5.1.48 | 1169257.3.2600.peg | -
MTHPTGHM: 5 methyltetrahydropteroyltriglutamate homocysteine S methyltransferase | 5 Methyltetrahydropteroyltri L glutamate + L-homocysteine → L-methionine + Tetrahydropteroyltri L glutamate | cytosol | 2.1.1.14 | 1169257.3.2597_18.peg | -
HSERTA: homoserine O-trans-acetylase | Acetyl-CoA + L-homoserine ⇌ O-Acetyl-L-homoserine + Coenzyme A | cytosol | 2.3.1.31 | 1169257.3.2315.peg | -
SERATi: Serine acetyltransferase (EC 2.3.1.30) | Acetyl-CoA + L-serine → O-Acetyl-L-serine + Coenzyme A | cytosol | 2.3.1.30 | 1169257.3.56_1.peg or 1169257.3.955_3.peg | -
r0060: L-Serine Ammonia-Lyase Ec:4.3.1.17 | L-serine → Ammonium + Pyruvate | cytosol | 4.3.1.17 | WUO_RS14760 and WUO_RS14765 | -